Valine, leucine, and isoleucine metabolism in Enterococcus casseliflavus EC20
Subsystem of AGORA2 Enterococcus casseliflavus EC20, a genome-scale metabolic model of Enterococcus casseliflavus EC20, version 2.01. It holds 26 reactions and 24 genes.

1. (R)-2,3-Dihydroxy-3-methylpentanoate:NADP+ oxidoreductase, EC 1.1.1.86
   (R)-2,3-Dihydroxy-3-methylpentanoate + NADP+ <=> (R)-3-Hydroxy-3-methyl-2-oxopentanoate + H+ + NADPH  (cytosol)
   Genes: (WP_005229350.1 or ECBG_RS0106485) or (WP_005229350.1 or ECBG_RS0106485)

2. (S)-2-Aceto-2-hydroxybutanoate isomerase, EC 1.1.1.86, 5.4.99.3
   (S)-2-Aceto-2-hydroxybutanoate <=> (R)-3-Hydroxy-3-methyl-2-oxopentanoate  (cytosol)
   Genes: (ECBG_RS0106485 or WP_005229350.1) or (ECBG_RS0106485 or WP_005229350.1)

3. (2S)-alpha-Leucine 2,3-aminomutase
   L-leucine <=> (3R)-beta-Leucine  (cytosol)
   Genes: WP_015510205.1 or ECBG_RS0107910

4. dihydroxy-acid dehydratase (2,3-dihydroxy-3-methylbutanoate), EC 4.2.1.9
   (R)-2,3-Dihydroxy-3-methylbutanoate => 3-methyl-2-oxobutanoate + H2O  (cytosol)
   Genes: ilvD [WP_015510070.1] or ECBG_RS0106500

5. 3-methyl-2-oxobutanoate synthase, EC 2.3.3.13, 4.1.3.12
   3-Carboxy-3-hydroxy-4-methylpentanoate + CoA + H+ <=> 3-methyl-2-oxobutanoate + Acetyl-CoA + H2O  (cytosol)
   Genes: WP_010747979.1 or ECBG_RS0101805

6. Valine Transaminase, EC 2.6.1.42, 2.6.1.6
   2-Oxoglutarate + L-valine <=> 3-methyl-2-oxobutanoate + L-glutamate  (cytosol)
   Genes: ECBG_RS0105410

7. Isoleucine Transaminase, EC 2.6.1.42
   2-Oxoglutarate + L-isoleucine <=> 3-methyl-2-oxopentanoate + L-glutamate  (cytosol)
   Genes: ECBG_RS0105410

8. 2-oxoisovalerate dehydrogenase (acylating; 3-methyl-2-oxopentanoate), EC 1.2.1.25
   3-methyl-2-oxopentanoate + CoA + NAD+ => 2-methylbutanoyl-CoA(4-) + CO2 + NADH  (cytosol)

9. Leucine Transaminase, EC 2.6.1.42, 2.6.1.6, 2.6.1.67
   2-Oxoglutarate + L-leucine <=> 4-methyl-2-oxopentanoate + L-glutamate  (cytosol)
   Genes: ECBG_RS0105410

10. 2-oxoisovalerate dehydrogenase (acylating; 4-methyl-2-oxopentaoate), EC 1.2.1.25
   4-methyl-2-oxopentanoate + CoA + NAD+ <=> CO2 + Isovaleryl-CoA + NADH  (cytosol)

11. Dihydroxy-acid dehydratase (2,3-dihydroxy-3-methylpentanoate), EC 4.2.1.9
   (R)-2,3-Dihydroxy-3-methylpentanoate => 3-methyl-2-oxopentanoate + H2O  (cytosol)
   Genes: ilvD [WP_015510070.1] or ECBG_RS0106500

12. (2R,3S)-3-methylmalate:NAD+ oxidoreductase
   D-erythro-3-Methylmalate + NAD+ => 2-Oxobutanoate + CO2 + NADH  (cytosol)
   Genes: WP_015509492.1 or ECBG_RS0101810

13. (S)-2-Aceto-2-hydroxybutanoate pyruvate-lyase (carboxylating), EC 2.2.1.6
   2-Oxobutanoate + Hydroxy ethyl Thiamin diphosphate <=> (S)-2-Aceto-2-hydroxybutanoate + Thiamine diphosphate  (cytosol)
   Genes: ((ilvN [WP_005229349.1] or ECBG_RS0106490) and ECBG_RS0106495) or WP_015508777.1

14. pyruvatethiamin diphosphate acetaldehydetransferase, EC 2.2.1.6
   H+ + Pyruvate + Thiamine diphosphate => CO2 + Hydroxy ethyl Thiamin diphosphate  (cytosol)
   Genes: (ECBG_RS0106495 and (ilvN [WP_005229349.1] or ECBG_RS0106490)) or ECBG_RS0112710 or (ECBG_RS0104825 and ECBG_RS0104830) or WP_015508777.1

15. 2-Acetolactate pyruvate-lyase (carboxylating), EC 2.2.1.6
   (S)-2-Acetolactate + Thiamine diphosphate <=> Hydroxy ethyl Thiamin diphosphate + Pyruvate  (cytosol)
   Genes: ((ECBG_RS0106490 or ilvN [WP_005229349.1]) and ECBG_RS0106495) or ECBG_RS0112710 or WP_015508777.1

16. acetolactate synthase, EC 2.2.1.6
   H+ + 2 Pyruvate => (S)-2-Acetolactate + CO2  (cytosol)
   Genes: WP_015508777.1

17. (S)-2-Acetolactate isomerase, EC 5.4.99.3, 1.1.1.86
   (S)-2-Acetolactate <=> 2-Oxo-3-hydroxyisovalerate  (cytosol)
   Genes: ECBG_RS0106485 or WP_005229350.1

18. ketol-acid reductoisomerase (2,3-dihydroxy-3-methylbutanoate), EC 1.1.1.86
   (R)-2,3-Dihydroxy-3-methylbutanoate + NADP+ <=> 2-Oxo-3-hydroxyisovalerate + H+ + NADPH  (cytosol)
   Genes: (ECBG_RS0106485 or WP_005229350.1) or (ECBG_RS0106485 or WP_005229350.1)

19. ketol-acid reductoisomerase (2,3-dihydroxy-3-methylbutanoate), EC 1.1.1.86
   (R)-2,3-Dihydroxy-3-methylbutanoate + NADP+ <=> (S)-2-Acetolactate + H+ + NADPH  (cytosol)
   Genes: (ECBG_RS0106485 or WP_005229350.1) or (WP_005229350.1 or ECBG_RS0106485)

20. Lipoamide synthase, EC 1.2.4.1
   S-Acetyldihydrolipoamide + Thiamine diphosphate => Hydroxy ethyl Thiamin diphosphate + lipoamide  (cytosol)
   Genes: ECBG_RS0104830 and ECBG_RS0104825

21. 3-isopropylmalate dehydrogenase (EC 1.1.1.85)
   3-Carboxy-2-hydroxy-4-methylpentanoate + NAD+ <=> 3-Carboxy-4-methyl-2-oxopentanoate + H+ + NADH  (cytosol)
   Genes: (WP_015509492.1 or ECBG_RS0101810) or (WP_015509492.1 or ECBG_RS0101810)

22. 2-Oxo-4-methyl-3-carboxypentanoate decarboxylation, EC 1.1.1.85
   3-Carboxy-4-methyl-2-oxopentanoate + H+ => 4-methyl-2-oxopentanoate + CO2  (cytosol)
   Genes: WP_015509492.1 or ECBG_RS0101810

23. 3-isopropylmalate dehydratase, EC 4.2.1.33
   3-Carboxy-2-hydroxy-4-methylpentanoate <=> 2-Isopropylmaleate + H2O  (cytosol)
   Genes: (WP_015509494.1 or ECBG_RS0101820) or (WP_015509493.1 or ECBG_RS0101815) or ((WP_015509493.1 or ECBG_RS0101815) and (ECBG_RS0101820 or WP_015509494.1))

24. 2-isopropylmalate hydratase, EC 4.2.1.33
   2-Isopropylmaleate + H2O <=> 3-Carboxy-3-hydroxy-4-methylpentanoate  (cytosol)
   Genes: (WP_015509494.1 or ECBG_RS0101820) or (ECBG_RS0101815 or WP_015509493.1) or ((ECBG_RS0101815 or WP_015509493.1) and (ECBG_RS0101820 or WP_015509494.1))

25. (2R,3S)-2-methylmalyl-CoA hydro-lyase (2-methylfumaryl-CoA-forming)
   L-erythro-3-Methylmalyl-CoA <=> H2O + H+ + Mesaconyl-CoA  (cytosol)
   Genes: P0G38_RS09540 [WP_005225996.1]

26. L-Valine carboxy-lyase
   H+ + L-valine <=> CO2 + Isobutylamine  (cytosol)
   Genes: WP_015509257.1

Genes: WP_005229350.1, ECBG_RS0106485, WP_010747979.1, ECBG_RS0101805, ilvN, ECBG_RS0106490, ECBG_RS0106495, WP_015508777.1, ECBG_RS0112710, ECBG_RS0104825, ECBG_RS0104830, WP_015510205.1, ECBG_RS0107910, ilvD, ECBG_RS0106500, ECBG_RS0105410, WP_015509492.1, ECBG_RS0101810, WP_015509494.1, ECBG_RS0101820, WP_015509493.1, ECBG_RS0101815, P0G38_RS09540, WP_015509257.1